One subsystem of Holdemania_filiformis_VPI_J1_31B_1_DSM_12042 (TobyL98/RP2_gutFBA), a genome-scale metabolic model of Holdemania filiformis: 31 reactions and 47 genes.

1. 6-phospho-beta-glucosidase, EC 3.2.1.86
   H2O + Salicin 6-phosphate => 2-(Hydroxymethyl)phenol + D-Glucose 6-phosphate  (cytosol)
   Genes: 545696.5.peg.1030 or 545696.5.peg.1634 or 545696.5.peg.1698 or 545696.5.peg.1965 or (545696.5.peg.2069 and 545696.5.peg.45) or (545696.5.peg.2078 and 545696.5.peg.2391) or 545696.5.peg.2427 or 545696.5.peg.2879 or 545696.5.peg.32 or (545696.5.peg.3260 and 545696.5.peg.3261 and 545696.5.peg.3262) or 545696.5.peg.382 or 545696.5.peg.598 or 545696.5.peg.691 or 545696.5.peg.709 or 545696.5.peg.81 or 545696.5.peg.978

2. alpha-D-Glucose 6-phosphate ketol-isomerase, EC 5.1.3.15, 5.3.1.9
   D-Glucose 6-phosphate <=> beta-D-glucose 6-phosphate  (cytosol)
   Genes: 545696.5.peg.1741

3. beta-D-Glucose 6-phosphate ketol-isomerase, EC 5.3.1.9
   beta-D-glucose 6-phosphate <=> D-Fructose 6-phosphate  (cytosol)
   Genes: 545696.5.peg.1741

4. phosphofructokinase, EC 2.7.1.11
   ATP + D-Fructose 6-phosphate => H+ + ADP + D-Fructose 1,6-bisphosphate  (cytosol)
   Genes: 545696.5.peg.1440

5. fructose-bisphosphate aldolase, EC 4.1.2.13
   D-Fructose 1,6-bisphosphate <=> Glyceraldehyde 3-phosphate + Dihydroxyacetone phosphate  (cytosol)
   Genes: 545696.5.peg.2607 or 545696.5.peg.734

6. triose-phosphate isomerase, EC 5.3.1.1
   Dihydroxyacetone phosphate <=> Glyceraldehyde 3-phosphate  (cytosol)
   Genes: 545696.5.peg.263

7. glyceraldehyde-3-phosphate dehydrogenase, EC 1.2.1.12, 1.2.1.59
   phosphate + NAD+ + Glyceraldehyde 3-phosphate <=> H+ + NADH + 3-Phospho-D-glyceroyl phosphate  (cytosol)
   Genes: 545696.5.peg.150

8. acylphosphatase, EC 3.6.1.7
   H2O + 3-Phospho-D-glyceroyl phosphate => H+ + phosphate + 3-Phospho-D-glycerate  (cytosol)
   Genes: 545696.5.peg.2138

9. phosphoglycerate kinase, EC 2.7.2.3
   ATP + 3-Phospho-D-glycerate <=> ADP + 3-Phospho-D-glyceroyl phosphate  (cytosol)
   Genes: 545696.5.peg.262

10. phosphoglycerate mutase, EC 5.4.2.1, 5.4.2.11, 5.4.2.12
   D-Glycerate 2-phosphate <=> 3-Phospho-D-glycerate  (cytosol)
   Genes: 545696.5.peg.868

11. Pyrophosphate--fructose 6-phosphate 1-phosphotransferase, beta subunit (EC 2.7.1.90)
   Diphosphate + D-Fructose 6-phosphate => H+ + phosphate + D-Fructose 1,6-bisphosphate  (cytosol)
   Genes: 545696.5.peg.2707

12. glucose-6-phosphate isomerase, EC 5.3.1.9
   D-Glucose 6-phosphate <=> D-Fructose 6-phosphate  (cytosol)
   Genes: 545696.5.peg.1741

13. Salicin 6 phosphate glucohydrolase
   H2O + Salicin 6-phosphate => 2-(Hydroxymethyl)phenol + beta-D-glucose 6-phosphate  (cytosol)
   Genes: 545696.5.peg.1030 or 545696.5.peg.1634 or 545696.5.peg.1698 or 545696.5.peg.1965 or (545696.5.peg.2069 and 545696.5.peg.45) or (545696.5.peg.2078 and 545696.5.peg.2391) or 545696.5.peg.2427 or 545696.5.peg.2879 or 545696.5.peg.32 or (545696.5.peg.3260 and 545696.5.peg.3261 and 545696.5.peg.3262) or 545696.5.peg.382 or 545696.5.peg.598 or 545696.5.peg.691 or 545696.5.peg.709 or 545696.5.peg.81 or 545696.5.peg.978

14. Arbutin 6-phosphate glucohydrolase, EC 3.2.1.86
   H2O + Arbutin 6-phosphate => D-Glucose 6-phosphate + Hydroquinone  (cytosol)
   Genes: 545696.5.peg.1030 or 545696.5.peg.1634 or 545696.5.peg.1698 or 545696.5.peg.1965 or (545696.5.peg.2069 and 545696.5.peg.45) or (545696.5.peg.2078 and 545696.5.peg.2391) or 545696.5.peg.2427 or 545696.5.peg.2879 or 545696.5.peg.32 or (545696.5.peg.3260 and 545696.5.peg.3261 and 545696.5.peg.3262) or 545696.5.peg.382 or 545696.5.peg.598 or 545696.5.peg.691 or 545696.5.peg.709 or 545696.5.peg.81 or 545696.5.peg.978

15. Arbutin 6-phosphate glucohydrolase
   H2O + Arbutin 6-phosphate => beta-D-glucose 6-phosphate + Hydroquinone  (cytosol)
   Genes: 545696.5.peg.1030 or 545696.5.peg.1634 or 545696.5.peg.1698 or 545696.5.peg.1965 or (545696.5.peg.2069 and 545696.5.peg.45) or (545696.5.peg.2078 and 545696.5.peg.2391) or 545696.5.peg.2427 or 545696.5.peg.2879 or 545696.5.peg.32 or (545696.5.peg.3260 and 545696.5.peg.3261 and 545696.5.peg.3262) or 545696.5.peg.382 or 545696.5.peg.598 or 545696.5.peg.691 or 545696.5.peg.709 or 545696.5.peg.81 or 545696.5.peg.978

16. alcohol dehydrogenase (ethanol), EC 1.1.1.1, 1.1.1.71
   NAD+ + ethanol <=> H+ + NADH + acetaldehyde  (cytosol)
   Genes: 545696.5.peg.2140 or 545696.5.peg.397

17. aldehyde dehydrogenase (acetaldehyde, NAD), EC 1.2.1.3, 1.2.1.5
   H2O + NAD+ + acetaldehyde => 2 H+ + NADH + acetate  (cytosol)
   Genes: 545696.5.peg.2424

18. 6-phospho-beta-glucosidase
   H2O + 6-Phospho-beta-D-glucosyl-(1,4)-D-glucose => D-Glucose 6-phosphate + D-glucose  (cytosol)
   Genes: 545696.5.peg.1030 or 545696.5.peg.1634 or 545696.5.peg.1698 or 545696.5.peg.1965 or (545696.5.peg.2069 and 545696.5.peg.45) or (545696.5.peg.2078 and 545696.5.peg.2391) or 545696.5.peg.2427 or 545696.5.peg.2879 or 545696.5.peg.32 or (545696.5.peg.3260 and 545696.5.peg.3261 and 545696.5.peg.3262) or 545696.5.peg.382 or 545696.5.peg.598 or 545696.5.peg.691 or 545696.5.peg.709 or 545696.5.peg.81 or 545696.5.peg.978

19. aldose 1-epimerase (glucose), reversible
   beta D-glucose <=> D-glucose  (cytosol)
   Genes: 545696.5.peg.2721

20. hexokinase (D-glucose:ATP), EC 2.7.1.1, 2.7.1.2
   ATP + D-glucose => H+ + D-Glucose 6-phosphate + ADP  (cytosol)
   Genes: 545696.5.peg.1259

21. enolase, EC 4.2.1.11
   D-Glycerate 2-phosphate <=> H2O + Phosphoenolpyruvate  (cytosol)
   Genes: 545696.5.peg.265

22. pyruvate kinase, EC 2.7.1.40
   H+ + Phosphoenolpyruvate + ADP => pyruvate + ATP  (cytosol)
   Genes: 545696.5.peg.1441

23. L-lactate dehydrogenase, EC 1.1.1.27
   NAD+ + (S)-lactate <=> H+ + NADH + pyruvate  (cytosol)
   Genes: 545696.5.peg.3292 or 545696.5.peg.3303

24. pyruvate dehydrogenase (lipoamide), EC 1.2.4.1
   H+ + pyruvate + lipoamide => CO2 + S-Acetyldihydrolipoamide  (cytosol)

25. pyruvate dehydrogenase (dihydrolipoamide) reversible, EC 2.3.1.12, 2.3.1.168
   CoA + S-Acetyldihydrolipoamide <=> Acetyl-CoA + dihydrolipoamide  (cytosol)

26. pyruvate dehydrogenase (dihydrolipoamide dehydrogenase)
   NAD+ + dihydrolipoamide => H+ + NADH + lipoamide  (cytosol)
   Genes: 545696.5.peg.2148

27. Pyruvate,phosphate dikinase., EC 2.7.9.1
   phosphate + pyruvate + ATP => H+ + Phosphoenolpyruvate + AMP + Diphosphate  (cytosol)
   Genes: 545696.5.peg.1608

28. fructose-1-phosphate kinase, EC 2.7.1.56
   ATP + D-Fructose 1-phosphate => H+ + ADP + D-Fructose 1,6-bisphosphate  (cytosol)
   Genes: 545696.5.peg.1072 or 545696.5.peg.163 or 545696.5.peg.3345 or 545696.5.peg.661

29. glucose-1-phosphate adenylyltransferase, EC 2.7.7.27
   H+ + ATP + D-Glucose 1-phosphate => Diphosphate + ADP alpha-D-glucoside(2-)  (cytosol)
   Genes: 545696.5.peg.259 and 545696.5.peg.260

30. ATPD-glucose 6-phosphotransferase
   ATP + beta D-glucose => H+ + beta-D-glucose 6-phosphate + ADP  (cytosol)
   Genes: 545696.5.peg.1259

31. Phosphofructokinase, EC 2.7.1.11, 2.7.1.144, 2.7.1.56
   ATP + D-Tagatose 6-phosphate => H+ + ADP + D-Tagatose 1,6-biphosphate  (cytosol)
   Genes: (545696.5.peg.1072 and 545696.5.peg.163) or (545696.5.peg.1072 and 545696.5.peg.661) or 545696.5.peg.1440 or 545696.5.peg.163 or (545696.5.peg.163 and 545696.5.peg.3345) or (545696.5.peg.163 and 545696.5.peg.661) or (545696.5.peg.163 and 545696.5.peg.661) or (545696.5.peg.3345 and 545696.5.peg.661) or 545696.5.peg.661

Genes: 545696.5.peg.1030, 545696.5.peg.1634, 545696.5.peg.1698, 545696.5.peg.1965, 545696.5.peg.2069, 545696.5.peg.45, 545696.5.peg.2078, 545696.5.peg.2391, 545696.5.peg.2427, 545696.5.peg.2879, 545696.5.peg.32, 545696.5.peg.3260, 545696.5.peg.3261, 545696.5.peg.3262, 545696.5.peg.382, 545696.5.peg.598, 545696.5.peg.691, 545696.5.peg.709, 545696.5.peg.81, 545696.5.peg.978, 545696.5.peg.2138, 545696.5.peg.2140, 545696.5.peg.397, 545696.5.peg.2424, 545696.5.peg.265, 545696.5.peg.2607, 545696.5.peg.734, 545696.5.peg.1072, 545696.5.peg.163, 545696.5.peg.3345, 545696.5.peg.661, 545696.5.peg.1741, 545696.5.peg.2721, 545696.5.peg.150, 545696.5.peg.259, 545696.5.peg.260, 545696.5.peg.1259, 545696.5.peg.3292, 545696.5.peg.3303, 545696.5.peg.2148, 545696.5.peg.1440, 545696.5.peg.2707, 545696.5.peg.262, 545696.5.peg.868, 545696.5.peg.1608, 545696.5.peg.1441, 545696.5.peg.263

Subsystem: Glycolysis/gluconeogenesis